A KEGG organism pathway
Organism: Lactobacillus delbrueckii subsp. bulgaricus ND02 (Prokaryotes > Bacteria > Bacilli > Lactobacillus) (part 4 of 4)
Projected from a reference pathway through KEGG orthologs, so not all of it need apply to this organism.

Further reactions:
Starch <=> Dextrin. Starch <=> Dextrin + Maltose (R02112, EC 3.2.1.1, 3.2.1.133). Catalysed by alpha-amylase: LDBND_1673; cyclomaltodextrinase / maltogenic alpha-amylase / neopullulanase: LDBND_0169.
Cyclomaltodextrin <=> Maltodextrin. Cyclomaltodextrin + H2O <=> Maltodextrin (R03122, EC 3.2.1.54). Catalysed by cyclomaltodextrinase / maltogenic alpha-amylase / neopullulanase: LDBND_0169.
Maltodextrin <=> Maltose. Maltodextrin + H2O <=> Maltose (R11262, EC 3.2.1.1, 3.2.1.133). Catalysed by alpha-amylase: LDBND_1673; cyclomaltodextrinase / maltogenic alpha-amylase / neopullulanase: LDBND_0169.
Maltose <=> D-Glucose. Maltose + H2O <=> 2 D-Glucose (R00028, EC 3.2.1.20). Catalysed by alpha-glucosidase: LDBND_0168, LDBND_0176.
Maltose <=> D-Glucose. Maltose + Orthophosphate <=> D-Glucose + beta-D-Glucose 1-phosphate (R01555, EC 2.4.1.8). Catalysed by maltose phosphorylase: LDBND_0170.
Tetrahydrobiopterin <=> 7,8-Dihydrobiopterin. Tetrahydrobiopterin + NADP+ <=> 7,8-Dihydrobiopterin + NADPH + H+ (R11765, EC 1.5.1.3). Catalysed by dihydrofolate reductase: LDBND_0725.
Propanoate <=> Propanoyl phosphate. ATP + Propanoate <=> ADP + Propanoyl phosphate (R01353, EC 2.7.2.1). Catalysed by acetate kinase: LDBND_0616.
D-Tagatose 6-phosphate <=> D-Tagatose 1,6-bisphosphate. D-Tagatose 6-phosphate + ATP <=> D-Tagatose 1,6-bisphosphate + ADP (R03236, EC 2.7.1.11, 2.7.1.144). Catalysed by 6-phosphofructokinase 1: LDBND_0760; tagatose 6-phosphate kinase: lacC (LDBND_1637); ATP-dependent phosphofructokinase / diphosphate-dependent phosphofructokinase: pfk2.
D-Tagatose 1,6-bisphosphate <=> D-Glyceraldehyde 3-phosphate. D-Tagatose 1,6-bisphosphate <=> Glycerone phosphate + D-Glyceraldehyde 3-phosphate (R01069, EC 4.1.2.40). Catalysed by tagatose 1,6-diphosphate aldolase: LDBND_1638.
D-Tagatose 6-phosphate <=> D-Tagatose 1,6-bisphosphate. CTP + D-Tagatose 6-phosphate <=> CDP + D-Tagatose 1,6-bisphosphate (R03237, EC 2.7.1.11). Catalysed by 6-phosphofructokinase 1: LDBND_0760.
D-Tagatose 6-phosphate <=> D-Tagatose 1,6-bisphosphate. UTP + D-Tagatose 6-phosphate <=> UDP + D-Tagatose 1,6-bisphosphate (R03238, EC 2.7.1.11). Catalysed by 6-phosphofructokinase 1: LDBND_0760.
D-Tagatose 6-phosphate <=> D-Tagatose 1,6-bisphosphate. ITP + D-Tagatose 6-phosphate <=> IDP + D-Tagatose 1,6-bisphosphate (R03239, EC 2.7.1.11). Catalysed by 6-phosphofructokinase 1: LDBND_0760.
Glycerone <=> Glycerone phosphate. Phosphoenolpyruvate + Glycerone <=> Pyruvate + Glycerone phosphate (R01012, EC 2.7.1.121). Catalysed by phosphoenolpyruvate---glycerone phosphotransferase subunit DhaK: dAK (LDBND_1827); phosphoenolpyruvate---glycerone phosphotransferase subunit DhaL: dAK (LDBND_1826); phosphoenolpyruvate---glycerone phosphotransferase subunit DhaM: LDBND_1825.
3,4-Dihydroxymandelaldehyde <=> 3,4-Dihydroxyphenylethyleneglycol. 3,4-Dihydroxyphenylethyleneglycol + NAD+ <=> 3,4-Dihydroxymandelaldehyde + NADH + H+ (R04880, EC 1.1.1.1). Catalysed by acetaldehyde dehydrogenase / alcohol dehydrogenase: LDBND_0837, LDBND_1598.
3'-Phosphoadenylyl sulfate <=> Adenylyl sulfate. 3'-Phosphoadenylyl sulfate + H2O <=> Adenylyl sulfate + Orthophosphate (R00508, EC 3.1.3.7). Catalysed by bifunctional oligoribonuclease and PAP phosphatase NrnA: LDBND_1517.
UDP-L-arabinose <=> UDP-L-arabinofuranose (R09009, EC 5.4.99.9). Catalysed by UDP-galactopyranose mutase: LDBND_1791, LDBND_1840.
Lactose <=> alpha-D-Glucose + D-Galactose. Lactose + H2O <=> alpha-D-Glucose + D-Galactose (R01678, EC 3.2.1.23). Catalysed by beta-galactosidase: LDBND_1076.
Lactose <=> Lactose 6'-phosphate. Protein N(pi)-phospho-L-histidine + Lactose <=> Protein histidine + Lactose 6'-phosphate (R04393, EC 2.7.1.207). Catalysed by lactose PTS system EIIA component: lacF (LDBND_1647); lactose PTS system EIICB component: lacE (LDBND_1645).
Lactose 6'-phosphate <=> D-Galactose 6-phosphate. Lactose 6'-phosphate + H2O <=> beta-D-Glucose + D-Galactose 6-phosphate (R03256, EC 3.2.1.85). Catalysed by 6-phospho-beta-galactosidase: lacG (LDBND_1644).
D-Galactose 6-phosphate <=> D-Tagatose 6-phosphate (R03240, EC 5.3.1.26). Catalysed by galactose-6-phosphate isomerase: LDBND_1633, LDBND_1634.
Raffinose <=> Sucrose. Raffinose + H2O <=> D-Galactose + Sucrose (R01103, EC 3.2.1.22). Catalysed by alpha-galactosidase: melA (LDBND_1125).
Raffinose <=> Melibiose. Raffinose + H2O <=> Melibiose + D-Fructose (R02410, EC 3.2.1.26). Catalysed by beta-fructofuranosidase: scrB.
Melibiose <=> D-Glucose. Melibiose + H2O <=> D-Galactose + D-Glucose (R01101, EC 3.2.1.22). Catalysed by alpha-galactosidase: melA.
Stachyose <=> D-Gal alpha 1->6D-Gal alpha 1->6D-Glucose. Stachyose + H2O <=> D-Gal alpha 1->6D-Gal alpha 1->6D-Glucose + D-Fructose (R03635, EC 3.2.1.26). Catalysed by beta-fructofuranosidase: scrB.
D-Gal alpha 1->6D-Gal alpha 1->6D-Glucose <=> D-Galactose. D-Gal alpha 1->6D-Gal alpha 1->6D-Glucose + H2O <=> D-Galactose + Melibiose (R05549, EC 3.2.1.22). Catalysed by alpha-galactosidase: melA.
Raffinose <=> Stachyose. Stachyose + H2O <=> Raffinose + D-Galactose (R03634, EC 3.2.1.22). Catalysed by alpha-galactosidase: melA.
sn-Glycerol 3-phosphate <=> Glycerone phosphate. sn-Glycerol 3-phosphate + NAD+ <=> Glycerone phosphate + NADH + H+ (R00842, EC 1.1.1.94). Catalysed by glycerol-3-phosphate dehydrogenase (NAD(P)+): gpsA (LDBND_0554), gpsA (LDBND_1802).
sn-Glycerol 3-phosphate <=> Glycerone phosphate. sn-Glycerol 3-phosphate + NADP+ <=> Glycerone phosphate + NADPH + H+ (R00844, EC 1.1.1.94). Catalysed by glycerol-3-phosphate dehydrogenase (NAD(P)+): gpsA.
sn-Glycerol 3-phosphate <=> Glycerol. ATP + Glycerol <=> ADP + sn-Glycerol 3-phosphate (R00847, EC 2.7.1.30). Catalysed by glycerol kinase: LDBND_1950.
sn-Glycerol 3-phosphate <=> 1-Acyl-sn-glycerol 3-phosphate. Acyl phosphate + sn-Glycerol 3-phosphate <=> 1-Acyl-sn-glycerol 3-phosphate + Orthophosphate (R12241, EC 2.3.1.275). Catalysed by acyl phosphate:glycerol-3-phosphate acyltransferase: LDBND_0222, LDBND_0887.
1,2-Diacyl-sn-glycerol <=> Phosphatidate. ATP + 1,2-Diacyl-sn-glycerol <=> ADP + Phosphatidate (R02240, EC 2.7.1.107). Catalysed by diacylglycerol kinase (ATP): LDBND_0414.
Diglucosyldiacylglycerol <=> Glycerophosphoglycoglycerolipid. Phosphatidylglycerol + Diglucosyldiacylglycerol <=> 1,2-Diacyl-sn-glycerol + Glycerophosphoglycoglycerolipid (R05081, EC 2.7.8.20). Catalysed by lipoteichoic acid synthase: LDBND_0620, LDBND_1710.
1,2-Diacyl-sn-glycerol <=> 1,2-Diacyl-3-alpha-D-glucosyl-sn-glycerol. UDP-glucose + 1,2-Diacyl-sn-glycerol <=> UDP + 1,2-Diacyl-3-alpha-D-glucosyl-sn-glycerol (R10850, EC 2.4.1.337). Catalysed by 1,2-diacylglycerol 3-alpha-glucosyltransferase: LDBND_1713.
alpha-Kojibiosyldiacylglycerol <=> Glycerophosphoglycoglycerolipid. Phosphatidylglycerol + alpha-Kojibiosyldiacylglycerol <=> 1,2-Diacyl-sn-glycerol + Glycerophosphoglycoglycerolipid (R10849, EC 2.7.8.20). Catalysed by lipoteichoic acid synthase: LDBND_0620, LDBND_1710.
N-Acetyl-D-glucosamine 6-phosphate <=> D-Glucosamine 6-phosphate. N-Acetyl-D-glucosamine 6-phosphate + H2O <=> D-Glucosamine 6-phosphate + Acetate (R02059, EC 3.5.1.25). Catalysed by N-acetylglucosamine-6-phosphate deacetylase: nagA (LDBND_0177).
Lactosylceramide <=> Globotriaosylceramide. H2O + Globotriaosylceramide <=> D-Galactose + Lactosylceramide (R05961, EC 3.2.1.22). Catalysed by alpha-galactosidase: melA.
CDP-diacylglycerol <=> Phosphatidylglycerophosphate. CDP-diacylglycerol + sn-Glycerol 3-phosphate <=> CMP + Phosphatidylglycerophosphate (R01801, EC 2.7.8.5). Catalysed by CDP-diacylglycerol---glycerol-3-phosphate 3-phosphatidyltransferase: LDBND_0541.
Cardiolipin <=> Phosphatidylglycerol. 2 Phosphatidylglycerol <=> Cardiolipin + Glycerol (R07390, EC 2.7.8.-). Catalysed by cardiolipin synthase A/B: LDBND_0146.
D-Glucose 6-phosphate <=> D-Glucose. ATP + D-Glucose <=> ADP + D-Glucose 6-phosphate (R00299, EC 2.7.1.2). Catalysed by glucokinase: LDBND_0088.
D-Glucose 6-phosphate <=> D-Fructose 6-phosphate (R00771, EC 5.3.1.9). Catalysed by glucose-6-phosphate isomerase: pgi.
Lactosylceramide <=> Glucosylceramide. Lactosylceramide + H2O <=> Glucosylceramide + D-Galactose (R03355, EC 3.2.1.23). Catalysed by beta-galactosidase: LDBND_1076.
Cys-Gly <=> Glycine + L-Cysteine. Cys-Gly + H2O <=> L-Cysteine + Glycine (R00899, EC 3.4.11.2). Catalysed by aminopeptidase N: pepN (LDBND_1931).
R-S-Cysteinylglycine <=> S-Substituted L-cysteine. R-S-Cysteinylglycine + H2O <=> S-Substituted L-cysteine + Glycine (R04951, EC 3.4.11.2). Catalysed by aminopeptidase N: pepN.
Glutathione disulfide <=> Glutathione. 2 Glutathione + NADP+ <=> Glutathione disulfide + NADPH + H+ (R00115, EC 1.8.1.7). Catalysed by glutathione reductase (NADPH): LDBND_1037, gshR (LDBND_2030).
Peptide <=> L-Proline. Peptide + H2O <=> L-Proline + Peptide (R00135, EC 3.4.11.5). Catalysed by proline iminopeptidase: pepL (LDBND_1003), LDBND_1743, LDBND_1755.
L-Asparagine <=> L-Aspartate. ATP + L-Aspartate + Ammonia <=> AMP + Diphosphate + L-Asparagine (R00483, EC 6.3.1.1). Catalysed by aspartate--ammonia ligase: LDBND_1073.
L-Asparagine <=> L-Aspartate. L-Asparagine + H2O <=> L-Aspartate + Ammonia (R00485, EC 3.5.1.1). Catalysed by L-asparaginase: LDBND_0274.
L-Asparagine <=> L-Aspartate. ATP + L-Aspartate + L-Glutamine + H2O <=> AMP + Diphosphate + L-Asparagine + L-Glutamate (R00578, EC 6.3.5.4). Catalysed by asparagine synthase (glutamine-hydrolysing): LDBND_0200, asnB (LDBND_0839).
ITP <=> IMP. ITP + H2O <=> IMP + Diphosphate (R00720, EC 3.6.1.66). Catalysed by XTP/dITP diphosphohydrolase: LDBND_1508.
Ethanol <=> Acetaldehyde. Ethanol + NAD+ <=> Acetaldehyde + NADH + H+ (R00754, EC 1.1.1.1). Catalysed by acetaldehyde dehydrogenase / alcohol dehydrogenase: LDBND_0837, LDBND_1598.
Maltose 6'-phosphate <=> D-Glucose 6-phosphate. H2O + Maltose 6'-phosphate <=> D-Glucose + D-Glucose 6-phosphate (R00838, EC 3.2.1.122). Catalysed by maltose-6'-phosphate glucosidase: malH.
D-Ribose <=> D-Ribose 5-phosphate. ATP + D-Ribose <=> ADP + D-Ribose 5-phosphate (R01051, EC 2.7.1.15). Catalysed by ribokinase: LDBND_0472, LDBND_1592.
ADP-ribose <=> D-Ribose 5-phosphate. ADP-ribose + H2O <=> AMP + D-Ribose 5-phosphate (R01054, EC 3.6.1.13, 3.6.1.-). Catalysed by ADP-ribose diphosphatase: LDBND_0685, LDBND_1587.
Butanal <=> Butanoyl-CoA. Butanal + CoA + NAD+ <=> Butanoyl-CoA + NADH + H+ (R01172, EC 1.2.1.10). Catalysed by acetaldehyde dehydrogenase / alcohol dehydrogenase: LDBND_0837, LDBND_1598.
O-Acetyl-L-homoserine <=> L-Homocysteine. O-Acetyl-L-homoserine + Hydrogen sulfide <=> L-Homocysteine + Acetate (R01287, EC 2.5.1.49). Catalysed by O-acetylhomoserine (thiol)-lyase: metY.
Acyl-[acyl-carrier protein] <=> trans-2,3-Dehydroacyl-[acyl-carrier protein]. Acyl-[acyl-carrier protein] + NADP+ <=> trans-2,3-Dehydroacyl-[acyl-carrier protein] + NADPH + H+ (R01404, EC 1.3.1.10). Catalysed by enoyl-[acyl-carrier protein] reductase I: LDBND_0832.
Cob(I)alamin <=> Cobamide coenzyme. ATP + Cob(I)alamin <=> Triphosphate + Cobamide coenzyme (R01492, EC 2.5.1.17). Catalysed by cob(I)alamin adenosyltransferase: LDBND_0072.
O-Acetyl-L-homoserine <=> L-Homoserine. Acetyl-CoA + L-Homoserine <=> CoA + O-Acetyl-L-homoserine (R01776, EC 2.3.1.31). Catalysed by homoserine O-succinyltransferase/O-acetyltransferase: LDBND_1060.
O-Acetyl-L-homoserine <=> L-Homocysteine. O-Acetyl-L-homoserine + Thiosulfate + Thioredoxin + H+ <=> L-Homocysteine + Sulfite + Thioredoxin disulfide + Acetate (R02026). Catalysed by cystathionine gamma-synthase: LDBND_1361; O-acetylhomoserine (thiol)-lyase: metY.
D-Mannitol 1-phosphate <=> D-Fructose 6-phosphate. D-Mannitol 1-phosphate + NAD+ <=> D-Fructose 6-phosphate + NADH + H+ (R00758, EC 1.1.1.17). Catalysed by mannitol-1-phosphate 5-dehydrogenase: mtlD (LDBND_0442).
Nicotinamide D-ribonucleotide <=> NAD+. NAD+ + H2O <=> AMP + Nicotinamide D-ribonucleotide (R00103, EC 3.6.1.22). Catalysed by NAD+ diphosphatase: LDBND_0431.
Nicotinamide D-ribonucleotide <=> NAD+. ATP + Nicotinamide D-ribonucleotide <=> Diphosphate + NAD+ (R00137, EC 2.7.7.18). Catalysed by nicotinate-nucleotide adenylyltransferase: LDBND_1432.
Deoxycytidine <=> Deoxyuridine. Deoxycytidine + H2O <=> Deoxyuridine + Ammonia (R02485, EC 3.5.4.5). Catalysed by cytidine deaminase: LDBND_1140.
Deoxyuridine <=> dUMP. ATP + Deoxyuridine <=> ADP + dUMP (R02099, EC 2.7.1.21). Catalysed by thymidine kinase: tdk.
Mannitol <=> D-Mannitol 1-phosphate. Protein N(pi)-phospho-L-histidine + Mannitol <=> Protein histidine + D-Mannitol 1-phosphate (R02704, EC 2.7.1.197). Catalysed by mannitol PTS system EIIA component: LDBND_0441; mannitol PTS system EIICBA or EIICB component: mtlA (LDBND_0440).
beta-D-Fructose 6-phosphate <=> alpha-D-Glucose 6-phosphate. alpha-D-Glucose 6-phosphate <=> beta-D-Fructose 6-phosphate (R02740, EC 5.3.1.9). Catalysed by glucose-6-phosphate isomerase: pgi.
2-Deoxy-D-ribose 5-phosphate <=> Deoxyribose. 2-Deoxy-D-ribose 5-phosphate + ADP <=> Deoxyribose + ATP (R02750, EC 2.7.1.15). Catalysed by ribokinase: LDBND_0472, LDBND_1592.
3-Oxoacyl-[acyl-carrier protein] <=> (3R)-3-Hydroxyacyl-[acyl-carrier protein]. (3R)-3-Hydroxyacyl-[acyl-carrier protein] + NADP+ <=> 3-Oxoacyl-[acyl-carrier protein] + NADPH + H+ (R02767, EC 1.1.1.100). Catalysed by 3-oxoacyl-[acyl-carrier protein] reductase: LDBND_0539, LDBND_0825.
(3R)-3-Hydroxyacyl-[acyl-carrier protein] <=> trans-2,3-Dehydroacyl-[acyl-carrier protein]. (3R)-3-Hydroxyacyl-[acyl-carrier protein] <=> trans-2,3-Dehydroacyl-[acyl-carrier protein] + H2O (R10208, EC 4.2.1.59). Catalysed by 3-hydroxyacyl-[acyl-carrier-protein] dehydratase: fabZ, LDBND_1618.
UDP-N-acetylmuramoyl-L-alanine <=> UDP-N-acetylmuramoyl-L-alanyl-D-glutamate. ATP + UDP-N-acetylmuramoyl-L-alanine + D-Glutamate <=> ADP + Orthophosphate + UDP-N-acetylmuramoyl-L-alanyl-D-glutamate (R02783, EC 6.3.2.9). Catalysed by UDP-N-acetylmuramoylalanine--D-glutamate ligase: murD (LDBND_0675).
UDP-N-acetylmuramoyl-L-alanyl-gamma-D-glutamyl-L-lysine <=> UDPMurNAc(oyl-L-Ala-D-gamma-Glu-L-Lys-D-Ala-D-Ala). ATP + UDP-N-acetylmuramoyl-L-alanyl-gamma-D-glutamyl-L-lysine + D-Alanyl-D-alanine <=> ADP + Orthophosphate + UDPMurNAc(oyl-L-Ala-D-gamma-Glu-L-Lys-D-Ala-D-Ala) (R04573, EC 6.3.2.10). Catalysed by UDP-N-acetylmuramoyl-tripeptide--D-alanyl-D-alanine ligase: LDBND_0305.
UDPMurNAc(oyl-L-Ala-D-gamma-Glu-L-Lys-D-Ala-D-Ala) <=> MurAc(oyl-L-Ala-D-gamma-Glu-L-Lys-D-Ala-D-Ala)-diphospho-undecaprenol. UDPMurNAc(oyl-L-Ala-D-gamma-Glu-L-Lys-D-Ala-D-Ala) + di-trans,poly-cis-Undecaprenyl phosphate <=> UMP + MurAc(oyl-L-Ala-D-gamma-Glu-L-Lys-D-Ala-D-Ala)-diphospho-undecaprenol (R05629, EC 2.7.8.13). Catalysed by phospho-N-acetylmuramoyl-pentapeptide-transferase: mraY.
MurAc(oyl-L-Ala-D-gamma-Glu-L-Lys-D-Ala-D-Ala)-diphospho-undecaprenol <=> Undecaprenyl-diphospho-N-acetylmuramoyl-(N-acetylglucosamine)-L-alanyl-gamma-D-glutamyl-L-lysyl-D-alanyl-D-alanine. MurAc(oyl-L-Ala-D-gamma-Glu-L-Lys-D-Ala-D-Ala)-diphospho-undecaprenol + UDP-N-acetyl-alpha-D-glucosamine <=> Undecaprenyl-diphospho-N-acetylmuramoyl-(N-acetylglucosamine)-L-alanyl-gamma-D-glutamyl-L-lysyl-D-alanyl-D-alanine + UDP (R05662, EC 2.4.1.227). Catalysed by UDP-N-acetylglucosamine--N-acetylmuramyl-(pentapeptide) pyrophosphoryl-undecaprenol N-acetylglucosamine transferase: murG.
Undecaprenyl-diphospho-N-acetylmuramoyl-(N-acetylglucosamine)-L-alanyl-gamma-D-glutamyl-L-lysyl-D-alanyl-D-alanine <=> Undecaprenyl-diphospho-N-acetylmuramoyl-(N-acetylglucosamine)-L-alanyl-D-isoglutaminyl-L-lysyl-D-alanyl-D-alanine. ATP + Undecaprenyl-diphospho-N-acetylmuramoyl-(N-acetylglucosamine)-L-alanyl-gamma-D-glutamyl-L-lysyl-D-alanyl-D-alanine + Ammonia <=> ADP + Orthophosphate + Undecaprenyl-diphospho-N-acetylmuramoyl-(N-acetylglucosamine)-L-alanyl-D-isoglutaminyl-L-lysyl-D-alanyl-D-alanine (R05030, EC 6.3.5.13). Catalysed by lipid II isoglutaminyl synthase (glutamine-hydrolysing): LDBND_1951; lipid II isoglutaminyl synthase (glutamine-hydrolysing): LDBND_0630.
XTP <=> Xanthosine 5'-phosphate. XTP + H2O <=> Xanthosine 5'-phosphate + Diphosphate (R02720, EC 3.6.1.66). Catalysed by XTP/dITP diphosphohydrolase: LDBND_1508.
Pantetheine <=> Pantetheine 4'-phosphate. ATP + Pantetheine <=> ADP + Pantetheine 4'-phosphate (R02971, EC 2.7.1.33). Catalysed by type I pantothenate kinase: coaA.
3-Mercaptolactate <=> Mercaptopyruvate. 3-Mercaptolactate + NAD+ <=> Mercaptopyruvate + NADH + H+ (R03104, EC 1.1.1.27). Catalysed by L-lactate dehydrogenase: LDBND_0067, ldh.
UDP-N-acetylmuramoyl-L-alanine <=> UDP-N-acetylmuramate. ATP + UDP-N-acetylmuramate + L-Alanine <=> ADP + Orthophosphate + UDP-N-acetylmuramoyl-L-alanine (R03193, EC 6.3.2.8). Catalysed by UDP-N-acetylmuramate--alanine ligase: murC (LDBND_1457).
O-Acetyl-L-homoserine <=> L-Cystathionine. O-Acetyl-L-homoserine + L-Cysteine <=> L-Cystathionine + Acetate (R03217, EC 2.5.1.48). Catalysed by cystathionine gamma-synthase: LDBND_1361.
2-Carboxy-2,5-dihydro-5-oxofuran-2-acetate <=> 2-Oxo-2,3-dihydrofuran-5-acetate. 2-Carboxy-2,5-dihydro-5-oxofuran-2-acetate <=> 2-Oxo-2,3-dihydrofuran-5-acetate + CO2 (R03470, EC 4.1.1.44). Catalysed by 4-carboxymuconolactone decarboxylase: LDBND_1080.
2',3'-Cyclic AMP <=> 3'-AMP. 2',3'-Cyclic AMP + H2O <=> 3'-AMP (R03537, EC 3.1.4.16). Catalysed by 2',3'-cyclic-nucleotide 2'-phosphodiesterase / 3'-nucleotidase: LDBND_0749.
3'-AMP <=> Adenosine. 3'-AMP + H2O <=> Adenosine + Orthophosphate (R01562, EC 3.1.3.6). Catalysed by 2',3'-cyclic-nucleotide 2'-phosphodiesterase / 3'-nucleotidase: LDBND_0749.
2',3'-Cyclic UMP <=> 3'-UMP. 2',3'-Cyclic UMP + H2O <=> 3'-UMP (R03538, EC 3.1.4.16). Catalysed by 2',3'-cyclic-nucleotide 2'-phosphodiesterase / 3'-nucleotidase: LDBND_0749.
3'-UMP <=> Uridine. 3'-UMP + H2O <=> Uridine + Orthophosphate (R01877, EC 3.1.3.6). Catalysed by 2',3'-cyclic-nucleotide 2'-phosphodiesterase / 3'-nucleotidase: LDBND_0749.
Carbamate <=> Carbamoyl phosphate. ATP + Carbamate <=> ADP + Carbamoyl phosphate (R01395, EC 2.7.2.2, 6.3.5.5). Catalysed by carbamate kinase: LDBND_1720; carbamoyl-phosphate synthase large subunit: LDBND_0917, carB; carbamoyl-phosphate synthase small subunit: LDBND_0916, LDBND_1007.
D-Allose 6-phosphate <=> D-Allulose 6-phosphate (R09030, EC 5.3.1.6). Catalysed by ribose 5-phosphate isomerase B: LDBND_1556.
L-Selenocysteine <=> L-Alanine + Hydrogen selenide. L-Selenocysteine + Reduced acceptor <=> Hydrogen selenide + L-Alanine + Acceptor (R03599, EC 4.4.1.16). Catalysed by cysteine desulfurase / selenocysteine lyase: LDBND_1697.
Phylloquinone <=> Phylloquinol. Phylloquinone + NADH + H+ <=> Phylloquinol + NAD+ (R03816, EC 1.6.5.2). Catalysed by NAD(P)H dehydrogenase (quinone): LDBND_0033.
Glutaminyl-tRNA <=> L-Glutamyl-tRNA(Gln). Glutaminyl-tRNA + L-Glutamate + Orthophosphate + ADP <=> L-Glutamyl-tRNA(Gln) + L-Glutamine + ATP + H2O (R03905, EC 6.3.5.7). Catalysed by aspartyl-tRNA(Asn)/glutamyl-tRNA(Gln) amidotransferase subunit A: gatA (LDBND_0412); aspartyl-tRNA(Asn)/glutamyl-tRNA(Gln) amidotransferase subunit B: gatB (LDBND_0413); aspartyl-tRNA(Asn)/glutamyl-tRNA(Gln) amidotransferase subunit C: LDBND_0411.
L-Glutamyl-tRNA(Gln) <=> L-Glutamate. ATP + L-Glutamate + tRNA(Gln) <=> AMP + Diphosphate + L-Glutamyl-tRNA(Gln) (R03651, EC 6.1.1.24). Catalysed by nondiscriminating glutamyl-tRNA synthetase: gltX.
2',3'-Cyclic CMP <=> 3'-CMP. 2',3'-Cyclic CMP + H2O <=> 3'-CMP (R03929, EC 3.1.4.16). Catalysed by 2',3'-cyclic-nucleotide 2'-phosphodiesterase / 3'-nucleotidase: LDBND_0749.
3'-CMP <=> Cytidine. 3'-CMP + H2O <=> Cytidine + Orthophosphate (R02370, EC 3.1.3.6). Catalysed by 2',3'-cyclic-nucleotide 2'-phosphodiesterase / 3'-nucleotidase: LDBND_0749.
alpha-D-Galactosyl-(1->4)-beta-D-galactosyl-(1->4)-beta-D-glucosyl-(1<->1)-ceramide <=> Lactosylceramide. alpha-D-Galactosyl-(1->4)-beta-D-galactosyl-(1->4)-beta-D-glucosyl-(1<->1)-ceramide + H2O <=> D-Galactose + Lactosylceramide (R03618, EC 3.2.1.22). Catalysed by alpha-galactosidase: melA.
L-Selenocysteine <=> L-Selenocystathionine. O-Phosphorylhomoserine + L-Selenocysteine <=> L-Selenocystathionine + Orthophosphate (R04944, EC 2.5.1.48). Catalysed by cystathionine gamma-synthase: LDBND_1361.
L-Selenocystathionine <=> Selenohomocysteine. L-Selenocystathionine + H2O <=> Selenohomocysteine + Ammonia + Pyruvate (R04941, EC 4.4.1.13). Catalysed by cysteine-S-conjugate beta-lyase: LDBND_1272.
L-Selenomethionine <=> Selenomethionyl-tRNA(Met). ATP + L-Selenomethionine + tRNA(Met) <=> AMP + Diphosphate + Selenomethionyl-tRNA(Met) (R04773, EC 6.1.1.10). Catalysed by methionyl-tRNA synthetase: LDBND_0290.
L-Selenocysteine <=> L-Selenocystathionine. O-Succinyl-L-homoserine + L-Selenocysteine <=> L-Selenocystathionine + Succinate (R04946, EC 2.5.1.48). Catalysed by cystathionine gamma-synthase: LDBND_1361.
2',3'-Cyclic GMP <=> Guanosine 3'-phosphate. 2',3'-Cyclic GMP + H2O <=> Guanosine 3'-phosphate (R05135, EC 3.1.4.16). Catalysed by 2',3'-cyclic-nucleotide 2'-phosphodiesterase / 3'-nucleotidase: LDBND_0749.
Guanosine 3'-phosphate <=> Guanosine. Guanosine 3'-phosphate + H2O <=> Guanosine + Orthophosphate (R02148, EC 3.1.3.6). Catalysed by 2',3'-cyclic-nucleotide 2'-phosphodiesterase / 3'-nucleotidase: LDBND_0749.
trans-3-Chloroallyl aldehyde <=> trans-3-Chloro-2-propene-1-ol. trans-3-Chloro-2-propene-1-ol + NAD+ <=> trans-3-Chloroallyl aldehyde + NADH + H+ (R05233, EC 1.1.1.1). Catalysed by acetaldehyde dehydrogenase / alcohol dehydrogenase: LDBND_0837, LDBND_1598.
cis-3-Chloroallyl aldehyde <=> cis-3-Chloro-2-propene-1-ol. cis-3-Chloro-2-propene-1-ol + NAD+ <=> cis-3-Chloroallyl aldehyde + NADH + H+ (R05234, EC 1.1.1.1). Catalysed by acetaldehyde dehydrogenase / alcohol dehydrogenase: LDBND_0837, LDBND_1598.
D-Sorbitol <=> Sorbitol 6-phosphate. Protein N(pi)-phospho-L-histidine + D-Sorbitol <=> Protein histidine + Sorbitol 6-phosphate (R05820, EC 2.7.1.198). Catalysed by glucitol/sorbitol PTS system EIIA component: LDBND_0532.
FADH2 <=> FAD. FADH2 + NAD+ <=> FAD + NADH + H+ (R09748, EC 1.5.1.36). Catalysed by flavin reductase (NADH) subunit 1: LDBND_1906; flavin reductase (NADH) subunit 2: LDBND_1905.
Reduced riboflavin <=> Riboflavin. Reduced riboflavin + NAD+ <=> Riboflavin + NADH + H+ (R09750, EC 1.5.1.36). Catalysed by flavin reductase (NADH) subunit 1: LDBND_1906; flavin reductase (NADH) subunit 2: LDBND_1905.
scyllo-Inositol <=> 2,4,6/3,5-Pentahydroxycyclohexanone. scyllo-Inositol + NADP+ <=> 2,4,6/3,5-Pentahydroxycyclohexanone + NADPH + H+ (R09954, EC 1.1.1.-). Catalysed by scyllo-inositol 2-dehydrogenase (NADP+): LDBND_0218.
(S)-2-Aminobutanoate <=> 2-Oxobutanoate. (S)-2-Aminobutanoate + 2-Oxoglutarate <=> 2-Oxobutanoate + L-Glutamate (R10991, EC 2.6.1.42). Catalysed by branched-chain amino acid aminotransferase: LDBND_1251.
Acyl-[acyl-carrier protein] <=> Acyl phosphate. Acyl-[acyl-carrier protein] + Orthophosphate <=> Acyl phosphate + Acyl-carrier protein (R12240, EC 2.3.1.274). Catalysed by phosphate acyltransferase: plsX (LDBND_1326).
Acyl-[acyl-carrier protein] + Malonyl-[acyl-carrier protein] <=> 3-Oxoacyl-[acyl-carrier protein] + CO2 + Acyl-carrier protein (R02768, EC 2.3.1.179). Catalysed by 3-oxoacyl-[acyl-carrier-protein] synthase II: fabF.

Other genes on the map:
LDBND_1248: Cation transport ATPase [K01535; EC 7.1.2.1]
LDBND_0636: ATP synthase subunit a [K02108]
LDBND_0638: ATP synthase subunit b [K02109]
LDBND_0637: ATP synthase subunit c [K02110]
atpA (LDBND_0640): ATP synthase subunit alpha [K02111; EC 7.1.2.2, 7.2.2.1]
LDBND_0642: FoF1 membrane-bound proton-translocating ATPase beta subunit [K02112; EC 7.1.2.2, 7.2.2.1]
LDBND_0639: ATP synthase subunit delta [K02113]
atpC (LDBND_0643): H(+)-transporting ATPase F(1) epsilon subunit [K02114]
LDBND_0641: ATP synthase gamma chain [K02115]
LDBND_2026: Glucosamine-6-phosphate deaminase [K02564; EC 3.5.99.6]
pbp1A (LDBND_0906): Membrane carboxypeptidase (Penicillin-binding protein) [K05366; EC 2.4.99.28, 3.4.16.4]
LDBND_1486: D-alanyl-D-alanine carboxypeptidase [K07258; EC 3.4.16.4]
ftsI (LDBND_0673): Cell division protein FtsI [K08724]
LDBND_1476: Membrane carboxypeptidase (Penicillin-binding protein) [K12555; EC 2.4.99.28, 3.4.16.4]
LDBND_1416: Cell division protein FtsI/penicillin-binding protein 2 [K21465]

Name of this pathway: Metabolic pathways - Lactobacillus delbrueckii subsp. bulgaricus ND02
KEGG pathway lde01100

Modules complete in this genome:
Cysteine biosynthesis, serine => cysteine (M00021)
Tetrahydrofolate biosynthesis, GTP => THF (M00126)
C10-C20 isoprenoid biosynthesis, bacteria (M00364)
De novo purine biosynthesis, PRPP + glutamine => IMP (M00048)
Glycolysis, core module involving three-carbon compounds (M00002)
PRPP biosynthesis, ribose-5P => PRPP (M00005)
Pentose phosphate pathway, oxidative phase, glucose-6P => ribulose-5P (M00006)
Glycolysis (Embden-Meyerhof pathway), glucose => pyruvate (M00001)
Lysine biosynthesis, acetyl-DAP pathway, aspartate => lysine (M00525)
Proline biosynthesis, glutamate => proline (M00015)
Threonine biosynthesis, aspartate => homoserine => threonine (M00018)
Coenzyme A biosynthesis, pantothenate => CoA (M00120)
UDP-Glc biosynthesis, Glc => UDP-Glc (M00549)
Galactose degradation, Leloir pathway, galactose => alpha-D-glucose-1P (M00632)
UDP-Gal biosynthesis, Gal => UDP-Gal (M00554)
F-type ATPase, prokaryotes and chloroplasts (M00157)
Phosphate acetyltransferase-acetate kinase pathway, acetyl-CoA => acetate (M00579)
Fatty acid biosynthesis, initiation (M00082)
Fatty acid biosynthesis, elongation (M00083)
Arginine biosynthesis, ornithine => arginine (M00844)
dTDP-L-Rha biosynthesis, Glc-1P => dTDP-L-Rha (M00793)
UDP-GlcNAc biosynthesis, prokaryotes, Fru-6P => UDP-GlcNAc (M00909)
UDP-MurNAc biosynthesis, Fru-6P => UDP-MurNAc (M00995)
UDP-Galf biosynthesis, UDP-Glc => UDP-Galf (M01004)

Related pathways:
Glycolysis / Gluconeogenesis; Pentose phosphate pathway; Pentose and glucuronate interconversions; Fructose and mannose metabolism; Galactose metabolism; Fatty acid biosynthesis; Fatty acid degradation; Ubiquinone and other terpenoid-quinone biosynthesis; Oxidative phosphorylation; Arginine biosynthesis; Purine metabolism; Pyrimidine metabolism; Alanine, aspartate and glutamate metabolism; Glycine, serine and threonine metabolism; Monobactam biosynthesis; Cysteine and methionine metabolism; Valine, leucine and isoleucine degradation; Valine, leucine and isoleucine biosynthesis; Lysine biosynthesis; Lysine degradation; Arginine and proline metabolism; Carbapenem biosynthesis; Tyrosine metabolism; Benzoate degradation; Phenylalanine, tyrosine and tryptophan biosynthesis; Taurine and hypotaurine metabolism; Selenocompound metabolism; Cyanoamino acid metabolism; D-Amino acid metabolism; Glutathione metabolism; Starch and sucrose metabolism; Other glycan degradation; Amino sugar and nucleotide sugar metabolism; Streptomycin biosynthesis; Polyketide sugar unit biosynthesis; Acarbose and validamycin biosynthesis; O-Antigen nucleotide sugar biosynthesis; O-Antigen repeat unit biosynthesis; Exopolysaccharide biosynthesis; Peptidoglycan biosynthesis; Teichoic acid biosynthesis; Glycerolipid metabolism; Inositol phosphate metabolism; Glycerophospholipid metabolism; Sphingolipid metabolism; Pyruvate metabolism; Chloroalkane and chloroalkene degradation; Naphthalene degradation; Glyoxylate and dicarboxylate metabolism; Propanoate metabolism; Butanoate metabolism; One carbon pool by folate; Methane metabolism; Carbon fixation by Calvin cycle; Other carbon fixation pathways; Thiamine metabolism; Riboflavin metabolism; Vitamin B6 metabolism; Nicotinate and nicotinamide metabolism; Pantothenate and CoA biosynthesis; Biotin metabolism; Folate biosynthesis; Porphyrin metabolism; Terpenoid backbone biosynthesis; Nitrogen metabolism; Sulfur metabolism
